Cardiolipin Biosynthesis CL(i-13:0/i-17:0/i-14:0/a-15:0) (SMP0058652, PW059577)

Organism: Homo sapiens
Category: Disease

Steps:
1. NADH + Dihydroxyacetone phosphate + Hydrogen Ion => NAD + Glycerol 3-phosphate; enzyme: Glycerol-3-phosphate dehydrogenase [NAD(+)], cytoplasmic (GPD1)
2. Isotridecanoyl-CoA + Glycerol 3-phosphate => Coenzyme A + LPA(i-13:0/0:0); enzyme: Glycerol-3-phosphate acyltransferase 1, mitochondrial (GPAM)
3. LPA(i-13:0/0:0) + Isoheptadecanoyl-CoA => Coenzyme A + PA(i-13:0/i-17:0); enzyme: 1-acyl-sn-glycerol-3-phosphate acyltransferase epsilon (AGPAT5)
4. Cytidine triphosphate + PA(i-13:0/i-17:0) => CDP-DG(i-13:0/i-17:0) + Pyrophosphate; enzyme: Phosphatidate cytidylyltransferase 2 (CDS2); EC 2.7.7.41
5. CDP-DG(i-13:0/i-17:0) + Glycerol 3-phosphate => Cytidine monophosphate + PGP(i-13:0/i-17:0); enzyme: CDP-diacylglycerol--glycerol-3-phosphate 3-phosphatidyltransferase, mitochondrial (PGS1); EC 2.7.8.5
6. Water + PGP(i-13:0/i-17:0) => PG(i-13:0/i-17:0) + Phosphate; enzyme: Phosphatidylglycerophosphatase and protein-tyrosine phosphatase 1 (PTPMT1)
7. PG(i-13:0/i-17:0) + CDP-DG(i-14:0/a-15:0) => Cytidine monophosphate + CL(i-13:0/i-17:0/i-14:0/a-15:0); enzyme: Cardiolipin synthase (CRLS1)

Linked pathways:
Glycolysis via Dihydroxyacetone phosphate

Proteins:
Phosphatidate cytidylyltransferase 2 (CDS2, O95674); Cardiolipin synthase (CRLS1, Q9UJA2); CDP-diacylglycerol--glycerol-3-phosphate 3-phosphatidyltransferase, mitochondrial (PGS1, Q32NB8); Glycerol-3-phosphate acyltransferase 1, mitochondrial (GPAM, Q9HCL2); Glycerol-3-phosphate dehydrogenase [NAD(+)], cytoplasmic (GPD1, P21695); Phosphatidylglycerophosphatase and protein-tyrosine phosphatase 1 (PTPMT1, Q8WUK0); 1-acyl-sn-glycerol-3-phosphate acyltransferase epsilon (AGPAT5, Q9NUQ2)

Metabolites:
CDP-DG(i-13:0/i-17:0); CDP-DG(i-14:0/a-15:0); CL(i-13:0/i-17:0/i-14:0/a-15:0); Coenzyme A; Cytidine monophosphate; Cytidine triphosphate; Dihydroxyacetone phosphate; Glycerol 3-phosphate; Hydrogen Ion; Isoheptadecanoyl-CoA; Isotridecanoyl-CoA; LPA(i-13:0/0:0); NAD; NADH; PA(i-13:0/i-17:0); PG(i-13:0/i-17:0); PGP(i-13:0/i-17:0); Phosphate; Pyrophosphate; Water

Description:
Cardiolipin (CL) is an important component of the inner mitochondrial membrane where it constitutes about 20% of the total lipid composition. It is essential for the optimal function of numerous enzymes that are involved in mitochondrial energy metabolism. (Wikipedia) Cardiolipin biosynthesis occurs mainly in the mitochondria, but there also exists an alternative synthesis route for CDP-diacylglycerol that takes place in the endoplasmic reticulum. This second route may supplement this pathway. All membrane-localized enzymes are coloured dark green in the image. First, dihydroxyacetone phosphate (or glycerone phosphate) from glycolysis is used by the cytosolic enzyme glycerol-3-phosphate dehydrogenase [NAD(+)] to synthesize sn-glycerol 3-phosphate. Second, the mitochondrial outer membrane enzyme glycerol-3-phosphate acyltransferase esterifies an acyl-group to the sn-1 position of sn-glycerol 3-phosphate to form 1-acyl-sn-glycerol 3-phosphate (lysophosphatidic acid or LPA). Third, the enzyme 1-acyl-sn-glycerol-3-phosphate acyltransferase converts LPA into phosphatidic acid (PA or 1,2-diacyl-sn-glycerol 3-phosphate) by esterifying an acyl-group to the sn-2 position of the glycerol backbone. PA is then transferred to the inner mitochondrial membrane to continue cardiolipin synthesis. Fourth, magnesium-dependent phosphatidate cytidylyltransferase catalyzes the conversion of PA into CDP-diacylglycerol. Fifth, CDP-diacylglycerol--glycerol-3-phosphate 3-phosphatidyltransferase synthesizes phosphatidylglycerophosphate (PGP). Sixth, phosphatidylglycerophosphatase and protein-tyrosine phosphatase dephosphorylates PGP to form phosphatidylglycerol (PG). Last, cardiolipin synthase catalyzes the synthesis of cardiolipin by transferring a phosphatidyl group from a second CDP-diacylglycerol to PG. It requires a divalent metal cation cofactor. Newly synthesized cardiolipins undergo remodeling, a process carried out by the enzyme tafazzin. A mutated tafazzin gene disrupts this post-synthetic remodeling and causes Barth syndrome (BTHS), an X-linked human disease (PMID: 16973164). BTHS patients seem to lack acyl specificity and consequently, many potential cardiolipin species can exist (PMID: 16226238).

References:
PMID 16678169, PMID 21173190, PMID 22409430, PMID 18238778, PMID 16460752, PMID 24549054, PMID 7772607, PMID 14702039, PMID 17974005